SRR9220161.asm1 (Gibbons-Lab/2021_microbiome_course_data): Central Metabolism
Organism: an organism or community that the file does not name
8 reactions and 12 genes.
The model file names no subsystems; reactions are grouped by the subsystem or pathway that their identifiers have in BiGG, VMH, KEGG or MetaCyc, so a group may be only a fragment of its pathway.

- 3-Hydroxypropanal + H+ + NADH <-> 1,3-Propanediol + NAD+ in the cytosol. 1,3-propanediol dehydrogenase (EC 1.1.1.202), encoded by k141_201_11. Rhea 23188, 23189; KEGG R03119; MetaNetX MNXR94691.
- FAD + Glycerol 3-phosphate <-> Dihydroxyacetone phosphate + FADH2 in the cytosol. Glycerol-3-phosphate dehydrogenase (FAD) (EC 1.1.5.3, 1.1.99.5), encoded by k141_194_83. Rhea 31283, 31284; KEGG R00848; MetaNetX MNXR99875.
- Butanoyl-CoA <-> Isobutyryl-CoA in the cytosol. Isobutyryl-CoA mutase (EC 5.4.99.13), encoded by k141_62_7. Rhea 13141, 13142; KEGG R01181; MetaNetX MNXR100777.
- Myo-Inositol + NAD+ -> 2-Inosose + H+ + NADH in the cytosol. Inositol 2-dehydrogenase (EC 1.1.1.18), encoded by k141_209_73. Rhea 16949, 16950; KEGG R01183; MetaNetX MNXR100842.
- Acetoacetate + Succinyl-CoA <-> Acetoacetyl-CoA + Succinate in the cytosol. 3-oxoacid CoA-transferase (Succinyl-CoA: acetoacetate) (EC 2.8.3.5), encoded by k141_62_4 or (k141_93_31 and k141_93_32). Rhea 25480, 25481; KEGG R00410; MetaNetX MNXR102148.
- 2 H+ [periplasm] + Menaquinone 8 [cytosol] + Succinate [cytosol] -> Fumarate [cytosol] + 2 H+ [cytosol] + Menaquinol 8 [cytosol]. Fumarate reductase / succinate dehydrogenase (irreversible) (periplasmic, membrane potential dissipating), encoded by k141_192_163. MetaNetX MNXR99638.
- ATP + Phosphate + Pyruvate -> AMP + H+ + Phosphoenolpyruvate + Diphosphate in the cytosol. Pyruvate,phosphate dikinase. (EC 2.7.9.1), encoded by k141_11_13 or k141_176_8 or k141_273_45 or k141_51_11. Rhea 10756, 10757; KEGG R00206; MetaNetX MNXR103107.
- Vinylacetyl-CoA <-> Crotonoyl-CoA in the cytosol. Vinylacetyl-CoA Delta-isomerase (EC 5.3.3.3), no gene assigned. Rhea 10572, 10573; KEGG R03031; MetaNetX MNXR105181.

Genes: k141_201_11, k141_192_163, k141_194_83, k141_62_7, k141_209_73, k141_62_4, k141_93_31, k141_93_32, k141_11_13, k141_176_8, k141_273_45, k141_51_11